Glycolysis / Gluconeogenesis in an organism or community that the file does not name
Subsystem of iE2348C_1286 (pascalaldo/bigg_models_data), a genome-scale metabolic model of an organism or community that the file does not name. It holds 22 reactions and 31 genes.
The model file names no subsystems; reactions are grouped by the subsystem or pathway that their identifiers have in BiGG, VMH, KEGG or MetaCyc, so a group may be only a fragment of its pathway.

- D-Glycerate 2-phosphate <-> H2O + Phosphoenolpyruvate in the cytosol. enolase (EC 4.2.1.11), encoded by E2348C_3046.
- ADP + H+ + Phosphoenolpyruvate -> ATP + Pyruvate in the cytosol. pyruvate kinase (EC 2.7.1.40), encoded by E2348C_1979 or E2348C_1761.
- Coenzyme A + Nicotinamide adenine dinucleotide + Pyruvate -> Acetyl-CoA + CO2 + Nicotinamide adenine dinucleotide - reduced in the cytosol. pyruvate dehydrogenase (EC 1.2.1, 1.2.1.51, 1.2.4.1), encoded by E2348C_0117 and E2348C_0118 and E2348C_0119.
- ATP + H2O + Pyruvate -> AMP + 2 H+ + Phosphoenolpyruvate + Phosphate in the cytosol. phosphoenolpyruvate synthase (EC 2.7.9.2), encoded by E2348C_1787.
- D-Glucose 1-phosphate + H2O -> D-Glucose + Phosphate in the periplasm. Glucose-1-phosphatase (EC 3.1.3.10), encoded by E2348C_1052.
- D-Glycerate 2-phosphate <-> 3-Phospho-D-glycerate in the cytosol. phosphoglycerate mutase (EC 5.4.2.1, 5.4.2.11, 5.4.2.12), encoded by E2348C_3861 or E2348C_0632.
- 3-Phospho-D-glycerate + ATP <-> 3-Phospho-D-glyceroyl phosphate + ADP in the cytosol. phosphoglycerate kinase (EC 2.7.2.3), encoded by E2348C_3173.
- Glyceraldehyde 3-phosphate + Nicotinamide adenine dinucleotide + Phosphate <-> 3-Phospho-D-glyceroyl phosphate + H+ + Nicotinamide adenine dinucleotide - reduced in the cytosol. glyceraldehyde-3-phosphate dehydrogenase (EC 1.2.1.12, 1.2.1.59), encoded by E2348C_1906.
- D-Fructose 6-phosphate <-> Dihydroxyacetone + Glyceraldehyde 3-phosphate in the cytosol. fructose 6-phosphate aldolase (EC 4.1.2), encoded by E2348C_0776 or E2348C_4259.
- D-Fructose 1,6-bisphosphate <-> Dihydroxyacetone phosphate + Glyceraldehyde 3-phosphate in the cytosol. fructose-bisphosphate aldolase (EC 4.1.2.13), encoded by E2348C_2242 or E2348C_1900 or E2348C_3172.
- Dihydroxyacetone phosphate <-> Glyceraldehyde 3-phosphate in the cytosol. triose-phosphate isomerase (EC 5.3.1.1), encoded by E2348C_4223.
- D-Fructose 1,6-bisphosphate + H2O -> D-Fructose 6-phosphate + Phosphate in the cytosol. fructose-bisphosphatase (EC 3.1.3.11), encoded by E2348C_4229 or E2348C_4558 or E2348C_3182.
- ATP + D-Fructose 6-phosphate -> ADP + D-Fructose 1,6-bisphosphate + H+ in the cytosol. phosphofructokinase (EC 2.7.1.11), encoded by E2348C_4220 or E2348C_1852.
- D-Glucose 6-phosphate <-> D-Fructose 6-phosphate in the cytosol. glucose-6-phosphate isomerase (EC 5.3.1.9), encoded by E2348C_4340.
- D-Glucose 6-phosphate + H2O -> D-Glucose + Phosphate in the cytosol. glucose-6-phosphate phosphatase (EC 3.1.3.58, 3.1.3.9), encoded by E2348C_0773.
- ATP + D-Glucose -> ADP + D-Glucose 6-phosphate + H+ in the cytosol. hexokinase (D-glucose:ATP) (EC 2.7.1.1, 2.7.1.2), encoded by E2348C_2581.
- Glycogen -> branching glycogen in the cytosol. 1,4-alpha-glucan branching enzyme (glycogen -> bglycogen) (EC 2.4.1.18), encoded by E2348C_3678.
- branching glycogen + Phosphate -> D-Glucose 1-phosphate in the cytosol. glycogen phosphorylase (EC 2.4.1.1), encoded by E2348C_3662.
- ATP + D-Glucose 1-phosphate + H+ -> ADPglucose + Diphosphate in the cytosol. glucose-1-phosphate adenylyltransferase (EC 2.7.7.27), encoded by E2348C_3676.
- ADPglucose -> ADP + Glycogen + H+ in the cytosol. glycogen synthase (ADPGlc) (EC 2.4.1.21), encoded by E2348C_3675.
- Glycogen + Phosphate -> D-Glucose 1-phosphate in the cytosol. glycogen phosphorylase, encoded by E2348C_3662.
- branching glycogen -> Glycogen in the cytosol. glycogen debranching enzyme (bglycogen -> glycogen) (EC 2.4.1.18), encoded by E2348C_3677.